Generated by homology with MetaCyc database (JunGeng/Microbiota-D3): UDP-N-acetyl-D-galactosamine biosynthesis II
Organism: Streptococcus sp. C150
4 reactions and 4 genes.

reaction | equation | compartment | EC | gene rule | PMID
glucosamine 6-phosphate isomerase;glucosamine-6-phosphate deaminase | alpha-D-glucosamine 6-phosphate + H2O ⇌ ammonium + beta-D-fructofuranose 6-phosphate | system | 3.5.99.6 | WP_008534028.1 | -
phosphohexose isomerase;phosphoglucose isomerase;glucose-6-phosphate isomerase;Glucose-6-phosphate isomerase;glucose 6-phosphate isomerase | D-glucose-6-phosphate ⇌ beta-D-fructofuranose 6-phosphate | system | 5.3.1.9 | WP_008535742.1 | -
glucokinase;alpha-D-glucopyranose 6-kinase;ATP:D-glucose 6-phosphotransferase;hexokinase | ATP + D-Glucose → ADP + D-glucose-6-phosphate + H+ | system | 2.7.1.1, 2.7.1.2 | WP_008534274.1 | -
UDP-N-acetylglucosamine pyrophosphorylase;N-acetylglucosamine-1-phosphate uridylyltransferase;N-acetylglucosamine-1-phosphate uridyltransferase;UDP-N-acetylglucosamine diphosphorylase | N-acetyl-alpha-D-glucosamine 1-phosphate + H+ + UTP → diphosphate + UDP-N-acetyl-alpha-D-glucosamine | system | 2.7.7.23 | WP_008534047.1 | -